One subsystem of Rectum.out.p_ctg.gfa.seq.fa.len.linear.fa.bin.1271 (ParkinsonLab/ChickenGIT_modeling), a genome-scale metabolic model of an organism or community that the file does not name: 8 reactions and 3 genes.

1. D-Ribose 1,5-phosphomutase, EC 5.4.2.7, 2.7.5.6
   Ribose 1-phosphate <=> ribose-5-phosphate  (cytosol)
   Genes: sequence_1_1446171_1444648 or sequence_1_421188_422360

2. alpha-D-Hexose 1-phosphate 1,6-phosphomutase, EC 5.4.2.2, 2.7.5.1
   alpha-D-Hexose 1-phosphate <=> alpha-D-Hexose 6-phosphate  (cytosol)
   Genes: sequence_1_1446171_1444648

3. 1,4-alpha-D-Glucan:orthophosphate alpha-D-glucosyltransferase, EC 2.4.1.1
   Phosphate + Starch => Glucose-1-phosphate + Amylose  (cytosol)
   Genes: sequence_1_241182_243266

4. alpha-D-Glucose 1-phosphate 1,6-phosphomutase, EC 5.4.2.2, 2.7.5.1
   Glucose-1-phosphate <=> D-glucose-6-phosphate  (cytosol)
   Genes: sequence_1_1446171_1444648

5. glycogen phosphorylase, EC 2.4.1.1
   Phosphate + branching glycogen <=> Glucose-1-phosphate + glycogen(n-1)branch  (cytosol)
   Genes: sequence_1_241182_243266

6. alpha-D-glucose 1,6-phosphomutase, EC 5.4.2.2, 2.7.5.1
   Glucose-1-phosphate <=> beta-D-Glucose 6-phosphate  (cytosol)
   Genes: sequence_1_1446171_1444648

7. D-Ribose 1,5-phosphomutase, EC 5.4.2.7, 2.7.5.6
   Ribose 1-phosphate <=> alpha-D-Ribose 5-phosphate  (cytosol)
   Genes: sequence_1_1446171_1444648 or sequence_1_421188_422360

8. R06185, EC 2.4.1.1
   Phosphate + Dextrin => Glucose-1-phosphate + Amylose  (cytosol)
   Genes: sequence_1_241182_243266

Genes: sequence_1_1446171_1444648, sequence_1_421188_422360, sequence_1_241182_243266

Subsystem: glycogen degradation I